Methanospirillum_hungatei_JF-1 (thepanlab/ProStoichiometric): Phenylalanine, tyrosine and tryptophan biosynthesis
Organism: Methanospirillum hungatei
3 reactions and 4 genes.
The model file names no subsystems; reactions are grouped by the subsystem or pathway that their identifiers have in BiGG, VMH, KEGG or MetaCyc, so a group may be only a fragment of its pathway.

1. Anthranilate synthase 2 (ANS2), EC 4.1.3.27
   Chorismate + Ammonium -> Anthranilate + H2O + H+ + Pyruvate  (cytosol)
   Genes: WP_011448771.1 and WP_204223075.1

2. L-Arogenate hydro-lyase (AROH), EC 4.2.1.51, 4.2.1.91
   L-Arogenate -> CO2 + H2O + L-Phenylalanine  (cytosol)
   Genes: WP_011448061.1

3. Quinate dehydrogenase  NADP (QUIDHy)
   NADP+ + Quinate <-> 3-Dehydroquinate + H+ + NADPH  (cytosol)
   Genes: WP_048067309.1